# Lysine degradation - Nocardioides sp. L-11A
KEGG pathway nocd00310
Organism: Nocardioides sp. L-11A (Prokaryotes > Bacteria > Actinomycetota > Nocardioides)
The steps and any description are KEGG's general ones. This genome's genes are matched to them by orthology.
Class: Metabolism > Amino acid metabolism

Lysine degradation, bacteria, L-lysine => glutarate => succinate/acetyl-CoA (module M00957, partly present):
1) L-Lysine => 5-Aminopentanamide. L-Lysine + Oxygen <=> 5-Aminopentanamide + CO2 + H2O (R00449, EC 1.13.12.2). Catalysed by lysine 2-monooxygenase: QJ852_13445.
2) 5-Aminopentanamide => 5-Aminopentanoate. 5-Aminopentanamide + H2O <=> 5-Aminopentanoate + Ammonia (R02273, EC 3.5.1.30). Catalysed by 5-aminopentanamidase: QJ852_13450.
3) 5-Aminopentanoate <=> 5-Oxopentanoate. 5-Aminopentanoate + 2-Oxoglutarate <=> 5-Oxopentanoate + L-Glutamate (R02274, EC 2.6.1.48). Catalysed by 4-aminobutyrate aminotransferase / (S)-3-amino-2-methylpropionate transaminase / 5-aminovalerate transaminase: gabT (QJ852_15620), gabT (QJ852_18025).
4) 5-Oxopentanoate <=> Glutarate. 5-Oxopentanoate + NAD+ + H2O <=> Glutarate + NADH + H+ (R02401, EC 1.2.1.20). Catalysed by succinate-semialdehyde dehydrogenase / glutarate-semialdehyde dehydrogenase: QJ852_01390, QJ852_07430, QJ852_15630, QJ852_20635, QJ852_21740, QJ852_25570, QJ852_26130.
5) Glutarate + 2-Oxoglutarate => (S)-2-Hydroxyglutarate + Succinate. Reaction R12216. No gene is listed for this step.
6) (S)-2-Hydroxyglutarate => 2-Oxoglutarate. Reaction R12217. No gene is listed for this step.
7) From the product of step 4: Glutarate => Glutaryl-CoA. Reaction R13035. No gene is listed for this step.
8) Glutaryl-CoA => Crotonoyl-CoA. Glutaryl-CoA + Electron-transferring flavoprotein <=> Crotonoyl-CoA + Reduced electron-transferring flavoprotein + CO2 (R02488, EC 1.3.8.6). Catalysed by glutaryl-CoA dehydrogenase: QJ852_18010, QJ852_21870.
9) Crotonoyl-CoA => (S)-3-Hydroxybutanoyl-CoA. (S)-3-Hydroxybutanoyl-CoA <=> Crotonoyl-CoA + H2O (R03026, EC 4.2.1.17). Catalysed by enoyl-CoA hydratase: QJ852_10380, QJ852_18405, QJ852_21510; 3-hydroxyacyl-CoA dehydrogenase / enoyl-CoA hydratase / 3-hydroxybutyryl-CoA epimerase: QJ852_00805.
10) (S)-3-Hydroxybutanoyl-CoA <=> Acetoacetyl-CoA. (S)-3-Hydroxybutanoyl-CoA + NAD+ <=> Acetoacetyl-CoA + NADH + H+ (R01975, EC 1.1.1.35). Catalysed by 3-hydroxyacyl-CoA dehydrogenase / enoyl-CoA hydratase / 3-hydroxybutyryl-CoA epimerase: QJ852_00805.
11) Acetoacetyl-CoA => Acetyl-CoA. 2 Acetyl-CoA <=> CoA + Acetoacetyl-CoA (R00238, EC 2.3.1.9). Catalysed by acetyl-CoA C-acetyltransferase: QJ852_00800, QJ852_02000, QJ852_11680, QJ852_13160, QJ852_15355, QJ852_16825, QJ852_19340, QJ852_21835, QJ852_24660, QJ852_24920.

Further reactions:
  L-Lysine <=> D-Lysine (R00460, EC 5.1.1.10). Catalysed by amino-acid racemase: QJ852_21820.
  Enzyme N6-(dihydrolipoyl)lysine => Enzyme N6-(lipoyl)lysine. Enzyme N6-(dihydrolipoyl)lysine + NAD+ <=> Enzyme N6-(lipoyl)lysine + NADH + H+ (R07618, EC 1.8.1.4). Catalysed by dihydrolipoyl dehydrogenase: lpdA (QJ852_07910), lpdA (QJ852_26825).
  (3S,5S)-3,5-Diaminohexanoate <=> (S)-5-Amino-3-oxohexanoic acid. (3S,5S)-3,5-Diaminohexanoate + H2O + NAD+ <=> (S)-5-Amino-3-oxohexanoic acid + Ammonia + NADH + H+ (R03349, EC 1.4.1.11). Catalysed by L-erythro-3,5-diaminohexanoate dehydrogenase: QJ852_07050.
  (S)-5-Amino-3-oxohexanoic acid => Acetoacetate + L-3-Aminobutyryl-CoA. (S)-5-Amino-3-oxohexanoic acid + Acetyl-CoA <=> L-3-Aminobutyryl-CoA + Acetoacetate (R10564, EC 2.3.1.247). Catalysed by 3-keto-5-aminohexanoate cleavage enzyme: QJ852_07060.
  L-3-Aminobutyryl-CoA => Crotonoyl-CoA. L-3-Aminobutyryl-CoA <=> Crotonoyl-CoA + Ammonia (R03030, EC 4.3.1.14). Catalysed by 3-aminobutyryl-CoA ammonia-lyase: QJ852_07055.
  4-Trimethylammoniobutanal => 4-Trimethylammoniobutanoate. 4-Trimethylammoniobutanal + NAD+ + H2O <=> 4-Trimethylammoniobutanoate + NADH + H+ (R03283, EC 1.2.1.3). Catalysed by aldehyde dehydrogenase (NAD+): QJ852_02565, QJ852_04170, QJ852_04855, QJ852_07745, QJ852_12365, QJ852_20640, QJ852_22450.
